Pentose phosphate pathway in Yarrowia lipolytica CLIB122
Subsystem of Model Exported from COBRA Toolbox (Ampholyt/ppa-yli-comparison), a genome-scale metabolic model of Yarrowia lipolytica CLIB122. It holds 11 reactions and 12 genes.

- ATP + D-Ribose => H+ + ADP + D-Ribose 5-phosphate in the cytoplasm. ATP:D-ribose 5-phosphotransferase (EC 2.7.1.15), encoded by YALI0B14927g.
- D-Ribose 5-phosphate <=> D-Ribulose 5-phosphate in the cytoplasm. D-ribose-5-phosphate aldose-ketose-isomerase (EC 5.3.1.6), encoded by YALI0B06941g or YALI0F01628g.
- D-Ribulose 5-phosphate <=> D-Xylulose 5-phosphate in the cytoplasm. D-Ribulose-5-phosphate 3-epimerase (EC 5.1.3.1), encoded by YALI0C11880g.
- D-Glyceraldehyde 3-phosphate + Sedoheptulose 7-phosphate <=> D-Xylulose 5-phosphate + D-Ribose 5-phosphate in the cytoplasm. Sedoheptulose-7-phosphate:D-glyceraldehyde-3-phosphate glycolaldehyde transferase (EC 2.2.1.1), encoded by YALI0E06479g.
- beta-D-Fructose 6-phosphate + D-Glyceraldehyde 3-phosphate <=> D-Xylulose 5-phosphate + D-Erythrose 4-phosphate in the cytoplasm. beta-D-Fructose 6-phosphate:D-glyceraldehyde-3-phosphate glycolaldehyde transferase (EC 2.2.1.1), encoded by YALI0E06479g.
- D-Glyceraldehyde 3-phosphate + Sedoheptulose 7-phosphate <=> beta-D-Fructose 6-phosphate + D-Erythrose 4-phosphate in the cytoplasm. sedoheptulose-7-phosphate:D-glyceraldehyde-3-phosphate glyceronetransferase (EC 2.2.1.2), encoded by YALI0F15587g.
- ATP + D-Gluconic acid => H+ + ADP + 6-Phospho-D-gluconate in the cytoplasm. ATP:D-Gluconate 6-phosphotransferase (EC 2.7.1.12), encoded by YALI0F07821g.
- NADP+ + 6-Phospho-D-gluconate => NADPH + CO2 + D-Ribulose 5-phosphate in the cytoplasm. 6-phospho-D-gluconate:NADP+ 2-oxidoreductase (decarboxylating) (EC 1.1.1.44), encoded by YALI0B15598g.
- NAD+ + 6-Phospho-D-gluconate => NADH + CO2 + D-Ribulose 5-phosphate in the cytoplasm. 6-phospho-D-gluconate:NAD+ 2-oxidoreductase (decarboxylating) (EC 2.1.2.10), encoded by YALI0D20768g.
- NADP+ + alpha-D-Glucose 6-phosphate => H+ + NADPH + D-Glucono-1,5-lactone 6-phosphate in the cytoplasm. beta-D-Glucose-6-phosphate:NADP+ 1-oxoreductase (EC 1.1.1.49), encoded by YALI0E22649g.
- H2O + D-Glucono-1,5-lactone 6-phosphate => H+ + 6-Phospho-D-gluconate in the cytoplasm. 6-Phospho-D-glucono-1,5-lactone lactonohydrolase (EC 3.1.1.31), encoded by YALI0C19085g or YALI0E11671g.

Genes: YALI0B14927g, YALI0B06941g, YALI0F01628g, YALI0B15598g, YALI0C11880g, YALI0E06479g, YALI0F07821g, YALI0F15587g, YALI0C19085g, YALI0E11671g, YALI0E22649g, YALI0D20768g